iMM904TKs (JBEI/jqmm), a genome-scale metabolic model of Saccharomyces cerevisiae S288C: subsystems with one or two reactions

Starch and Sucrose Metabolism
1. Endo-1,3-beta-glucan glucohydrase (13BGH)
   1,3-beta-D-Glucan + H2O -> D-Glucose  (cytoplasm)
   Genes: BGL2 [YGR282C]
2. Exo-1,3-beta-glucan glucohydrase (13BGHe)
   1,3-beta-D-Glucan + H2O -> D-Glucose  (extracellular)
   Genes: SPR1 [YOR190W] or EXG2 [YDR261C] or EXG1 [YLR300W]

Asparagine metabolism
1. L-asparaginase (ASNN), EC 3.5.1.1, 3.5.1.38, 3.5.5.4
   L-Asparagine + H2O -> L-Aspartate + Ammonium  (cytoplasm)
   Genes: ASP1 [YDR321W]
2. L-asparaginase, extracellular (ASNNe), EC 3.5.1.1, 3.5.1.38, 3.5.5.4
   L-Asparagine + H2O -> L-Aspartate + Ammonium  (extracellular)
   Genes: ASP3-4 [YLR160C] or ASP3-3 [YLR158C] or ASP3-2 [YLR157C] or ASP3-1 [YLR155C]

Methane Metabolism
1. S-Formylglutathione hydralase (SFGTH)
   S-Formylglutathione + H2O <-> Formate + Reduced glutathione + H+  (cytoplasm)
   Genes: YJL068C
2. formate dehydrogenase (FDH), EC 1.2.1.2
   Formate + NAD+ -> CO2 + NADH  (cytoplasm)
   Genes: FDH1 [YOR388C] or FDH2 [YPL275W] or YPL276W

Anaplerotic Reactions
1. malate synthase (MALS), EC 2.3.3.9
   Acetyl-CoA + Glyoxylate + H2O -> CoA + H+ + L-Malate  (cytoplasm)
   Genes: DAL7 [YIR031C] or MLS1 [YNL117W]

Taurine Metabolism
1. Taurine dioxygenase (TAUDO), EC 1.14.11.17
   2-Oxoglutarate + O2 + Taurine -> Aminoacetaldehyde + CO2 + H+ + Sulfite + Succinate  (cytoplasm)
   Genes: JLP1 [YLL057C]